Heme synthesis in an organism or community that the file does not name
Subsystem of Model Exported from COBRA Toolbox (turnbaughlab/2022_Elenta_metabolicReconstructions), a genome-scale metabolic model of an organism or community that the file does not name. It holds 6 reactions and 16 genes.

1. Coproporphyrinogen Oxidase (O2 Required) (CPPPGO), EC 1.3.3.3
   Coproporphyrinogen III + 2 proton + O2 => 2 carbon dioxide + 2 Water + Protoporphyrinogen IX  (cytoplasm)
   Genes: Eggerthella_lenta_ATCC25559.CDS.2065 or Eggerthella_lenta_ATCC25559.CDS.164_CDS or Eggerthella_lenta_ATCC25559.CDS.2065_CDS or Eggerthella_lenta_ATCC25559.CDS.164 or Eggerthella_lenta_ATCC25559.CDS.2305_CDS or Eggerthella_lenta_ATCC25559.CDS.2305

2. Ferrochelatase, Cytosol (FCLTc)
   Fe2+ + Protoporphyrin => 2 proton + Protoheme  (cytoplasm)
   Genes: Eggerthella_lenta_ATCC25559.CDS.256_CDS or Eggerthella_lenta_ATCC25559.CDS.256

3. glutamate-1-semialdehyde aminotransferase (G1SAT), EC 5.4.3.8
   L-Glutamate 1-semialdehyde <=> 5-Amino-4-oxopentanoate  (cytoplasm)
   Genes: Eggerthella_lenta_ATCC25559.CDS.1492 or Eggerthella_lenta_ATCC25559.CDS.1492_CDS

4. Porphobilinogen Synthase (PPBNGS), EC 4.2.1.24
   2 5-Amino-4-oxopentanoate => 2 Water + proton + Porphobilinogen  (cytoplasm)
   Genes: Eggerthella_lenta_ATCC25559.CDS.1490 or Eggerthella_lenta_ATCC25559.CDS.1490_CDS

5. Hydroxymethylbilane Synthase (HMBS), EC 2.5.1.61, 4.3.1.8
   Water + 4 Porphobilinogen => Hydroxymethylbilane + 4 Ammonium  (cytoplasm)
   Genes: Eggerthella_lenta_ATCC25559.CDS.1487_CDS or Eggerthella_lenta_ATCC25559.CDS.1487

6. Uroporphyrinogen-Iii Synthase (UPP3S), EC 4.2.1.75
   Hydroxymethylbilane => Water + Uroporphyrinogen III  (cytoplasm)
   Genes: Eggerthella_lenta_ATCC25559.CDS.1488_CDS or Eggerthella_lenta_ATCC25559.CDS.1488

Genes: Eggerthella_lenta_ATCC25559.CDS.2065, Eggerthella_lenta_ATCC25559.CDS.164_CDS, Eggerthella_lenta_ATCC25559.CDS.2065_CDS, Eggerthella_lenta_ATCC25559.CDS.164, Eggerthella_lenta_ATCC25559.CDS.2305_CDS, Eggerthella_lenta_ATCC25559.CDS.2305, Eggerthella_lenta_ATCC25559.CDS.256_CDS, Eggerthella_lenta_ATCC25559.CDS.256, Eggerthella_lenta_ATCC25559.CDS.1492, Eggerthella_lenta_ATCC25559.CDS.1492_CDS, Eggerthella_lenta_ATCC25559.CDS.1487_CDS, Eggerthella_lenta_ATCC25559.CDS.1487, Eggerthella_lenta_ATCC25559.CDS.1490, Eggerthella_lenta_ATCC25559.CDS.1490_CDS, Eggerthella_lenta_ATCC25559.CDS.1488_CDS, Eggerthella_lenta_ATCC25559.CDS.1488